# Nitrogen metabolism - Ralstonia pseudosolanacearum RS 476
KEGG pathway rpu00910
Organism: Ralstonia pseudosolanacearum RS 476 (Prokaryotes > Bacteria > Betaproteobacteria > Ralstonia)
Projected from a reference pathway through KEGG orthologs, so not all of it need apply to this organism.
Class: Metabolism > Energy metabolism

The biological process of the nitrogen cycle is a complex interplay among different microorganisms catalyzing different reactions, where nitrogen is found in various oxidation states ranging from +5 in nitrate to -3 in ammonia. The core nitrogen cycle involves four reduction pathways and two oxidation pathways. Nitrogen fixation is the process of reducing atmospheric molecular nitrogen to ammonia, a biologically useful reduced form incorporated into amino acids and other vital compounds. The ability of fixing atmospheric nitrogen by the nitrogenase enzyme complex is present in restricted prokaryotes (diazotrophs). The other reduction pathways are assimilatory nitrate reduction and dissimilatory nitrate reduction both for conversion to ammonia, and denitrification. Denitrification is a respiration in which nitrate or nitrite is reduced as a terminal electron acceptor under low oxygen or anoxic conditions, producing gaseous nitrogen compounds (N2, NO and N2O) to the atmosphere. The two oxidation pathways are nitrification and anaerobic ammonium oxidation (anammox). Nitrification is the oxidation of ammonia (NH3) with oxygen into nitrite followed by the oxidation of nitrite into nitrate. The first step is performed by ammonia-oxidizing microorganisms (e.g., Nitrosomonas and Nitrosococcus) and the second step by nitrite-oxidizing microorganisms (e.g., Nitrobacter). Anammox is a biochemical process of oxidizing ammonium (NH4+) into dinitrogen gas (N2) using nitrite as an electron acceptor. It occurs in the anammoxosome, a membrane bound compartment inside the cytoplasm, of anammox bacteria (e.g., Planctomycetes).

Dissimilatory nitrate reduction, nitrate => ammonia (module M00530, complete in this genome)
Step 1: Nitrate => Nitrite. Nitrite + Acceptor + H2O <=> Nitrate + Reduced acceptor (R00798, EC 1.7.99.-). Catalysed by nitrate reductase / nitrite oxidoreductase, alpha subunit: CDC45_22510; nitrate reductase / nitrite oxidoreductase, beta subunit: narH (CDC45_22515); assimilatory nitrate reductase catalytic subunit: CDC45_23745; nitrate reductase gamma subunit: narI (CDC45_22525). Alternatively: Nitrate + Hydroquinone <=> Nitrite + Quinone + H2O (R09497, EC 1.7.5.1). Catalysed by nitrate reductase / nitrite oxidoreductase, alpha subunit: CDC45_22510; nitrate reductase / nitrite oxidoreductase, beta subunit: narH; nitrate reductase gamma subunit: narI.
Step 2: Nitrite => Ammonia. Ammonia + 3 NAD+ + 2 H2O <=> Nitrite + 3 NADH + 3 H+ (R00787, EC 1.7.1.15, 1.7.1.4). Catalysed by nitrite reductase (NADH) large subunit: CDC45_23760; nitrite reductase (NADH) small subunit: nirD (CDC45_23755); nitrite reductase [NAD(P)H] large subunit: CDC45_23750.

Denitrification, nitrate => nitrogen (module M00529, partly present)
Step 1: Nitrate <=> Nitrite. Reaction R00798 (CDC45_22510, narH, CDC45_23745, narI), as in step 1 of module M00530.
Step 2: Nitrite => Nitric oxide. Nitric oxide + H2O + Ferricytochrome c <=> Nitrite + Ferrocytochrome c + H+ (R00783, EC 1.7.2.1). Catalysed by nitrite reductase (NO-forming): nirK (CDC45_25180). Alternatively: Nitric oxide + H2O + Oxidized azurin <=> Nitrite + Reduced azurin + H+ (R00785, EC 1.7.2.1). Catalysed by nitrite reductase (NO-forming): nirK.
Step 3: Nitric oxide => Nitrous oxide. 2 Nitric oxide + 2 Ferrocytochrome c + 2 H+ <=> Nitrous oxide + 2 Ferricytochrome c + H2O (R00294, EC 1.7.2.5). Catalysed by nitric oxide reductase subunit B: CDC45_25190.
Step 4: Nitrous oxide => Nitrogen. Nitrogen + 2 Ferricytochrome c + H2O <=> Nitrous oxide + 2 Ferrocytochrome c + 2 H+ (R02804, EC 1.7.2.4). Catalysed by nitrous-oxide reductase: CDC45_24515.

Further reactions
Nitrite => Ammonia. Ammonia + 3 NADP+ + 2 H2O <=> Nitrite + 3 NADPH + 3 H+ (R00789, EC 1.7.1.4). Catalysed by nitrite reductase [NAD(P)H] large subunit: CDC45_23750.
Ammonia => L-Glutamine. ATP + L-Glutamate + Ammonia <=> ADP + Orthophosphate + L-Glutamine (R00253, EC 6.3.1.2). Catalysed by glutamine synthetase: glnA (CDC45_22045).
L-Glutamate <=> Ammonia. L-Glutamate + NAD+ + H2O <=> 2-Oxoglutarate + Ammonia + NADH + H+ (R00243, EC 1.4.1.3). Catalysed by glutamate dehydrogenase (NAD(P)+): CDC45_02460.
L-Glutamate <=> Ammonia. L-Glutamate + NADP+ + H2O <=> 2-Oxoglutarate + Ammonia + NADPH + H+ (R00248, EC 1.4.1.13, 1.4.1.3). Catalysed by glutamate dehydrogenase (NAD(P)+): CDC45_02460; glutamate synthase (NADPH) large chain: CDC45_15120; glutamate synthase (NADPH) small chain: gltD (CDC45_15115).
L-Glutamine => L-Glutamate. 2 L-Glutamate + NADP+ <=> L-Glutamine + 2-Oxoglutarate + NADPH + H+ (R00114, EC 1.4.1.13). Catalysed by glutamate synthase (NADPH) large chain: CDC45_15120; glutamate synthase (NADPH) small chain: gltD.
CO2 => HCO3-. HCO3- + H+ <=> CO2 + H2O (R10092, EC 4.2.1.1). Catalysed by carbonic anhydrase: CDC45_01430, CDC45_18140.
2-Nitropropane => Nitrite. Ethylnitronate + Oxygen + Reduced FMN <=> Acetaldehyde + Nitrite + FMN + H2O (R00025, EC 1.13.12.16). Catalysed by nitronate monooxygenase: CDC45_00580, CDC45_01315, CDC45_19145, CDC45_19190.
Nitrile => Ammonia. Nitrile + 2 H2O <=> Carboxylate + Ammonia (R00540, EC 3.5.5.1). Catalysed by nitrilase: CDC45_09375.

Other genes on the map
CDC45_01935: nitrate ABC transporter ATP-binding protein [K15578; EC 7.3.2.4]
ntrB (CDC45_01940): nitrate ABC transporter, permease protein [K15577]
CDC45_01945: nitrate/nitrite transport system substrate-binding protein [K15576]
CDC45_22500: MFS transporter, NNP family, nitrate/nitrite transporter [K02575]
CDC45_22505: MFS transporter, NNP family, nitrate/nitrite transporter [K02575]
CDC45_23765: MFS transporter, NNP family, nitrate/nitrite transporter [K02575]

Compounds on the reference map, across all species
Oxygen; CO2; Ammonia; L-Glutamate; Formate; L-Glutamine; Nitrite; Carbamoyl phosphate; Hydroxylamine; Nitrate; HCO3-; Formamide; Nitric oxide; Nitrogen; Nitrile; Nitrous oxide; Cyanate; Carbamate; Hydrazine; Nitroalkane

Modules complete in this genome
Dissimilatory nitrate reduction, nitrate => ammonia (M00530)

Related pathways
Arginine biosynthesis; Alanine, aspartate and glutamate metabolism; Cyanoamino acid metabolism; Glyoxylate and dicarboxylate metabolism; Methane metabolism; Other carbon fixation pathways
